Path2Models BMID000000140402: Amino sugar and nucleotide sugar metabolism
Organism: Clostridium sticklandii (strain ATCC 12662 / DSM 519 / JCM 1433 / NCIB 10654)
28 reactions and 33 genes.
The model assigns no subsystems; reactions are grouped by the KEGG pathway of their KEGG reaction, so a group may be only a fragment of its pathway. Arrows are two-way because the pipeline did not curate directions.

1. UDP-N-acetyl-D-glucosamine 2-epimerase (MNXR55977_i), EC 3.2.1.-, 3.2.1.183, 5.1.3.14
   H2O + UDP-N-acetyl-alpha-D-glucosamine(2-) ⇌ H(+) + UDP + N-acetyl-alpha-D-mannosamine  (intracellular)
   Genes: CLOST_2125

2. phosphoenolpyruvate:N-acetyl-D-mannosamine C-(1-carboxyvinyl)transferase (phosphate-hydrolysing, 2-carboxy-2-oxoethyl-forming) (MNXR59284_i), EC 2.5.1.56, 4.1.3.19
   H2O + N-acetyl-alpha-D-mannosamine + phosphoenolpyruvate ⇌ N-acetylneuraminate + phosphate  (intracellular)
   Genes: CLOST_0367

3. CTP:N-acetylneuraminate cytidylyltransferase (MNXR1223_i), EC 2.7.7.43
   H(+) + diphosphate(3-) + CMP-N-acetyl-beta-neuraminate ⇌ N-acetylneuraminate + CTP(3-)  (intracellular)
   Genes: CLOST_0369

4. CTP:N-glycoloylneuraminate cytidylyltransferase (MNXR15600_i), EC 2.7.7.43
   H(+) + diphosphate(3-) + CMP-N-glycoloyl-beta-neuraminate(2-) ⇌ N-glycoloylneuraminate + CTP(3-)  (intracellular)
   Genes: CLOST_0369

5. UDP-4-deoxy-4-formamido-L-arabinose:undecaprenyl-phosphate 4-deoxy-4-formamido-L-arabinosyltransferase (MNXR57352_i), EC 2.4.2.-, 2.7.8.30, 2.7.8.-
   UDP-4-deoxy-4-formamido-beta-L-arabinose + ditrans,octacis-undecaprenyl phosphate ⇌ 4-deoxy-4-formamido-alpha-L-arabinopyranosyl di-trans,octa-cis-undecaprenyl phosphate + UDP  (intracellular)
   Genes: CLOST_1431

6. UDP-N-acetyl-D-glucosamine 2-epimerase (MNXR55976_i), EC 5.1.3.14
   UDP-N-acetyl-alpha-D-glucosamine(2-) ⇌ UDP-N-acetyl-alpha-D-mannosamine  (intracellular)
   Genes: CLOST_2125 or MetaCyc_GJE9_2190_MONOMER

7. Phosphoenolpyruvate:UDP-N-acetyl-D-glucosamine 1-carboxyvinyl-transferase (MNXR55980_i), EC 2.5.1.7
   UDP-N-acetyl-alpha-D-glucosamine(2-) + phosphoenolpyruvate ⇌ UDP-N-acetyl-3-O-(1-carboxylatovinyl)-alpha-D-glucosamine + phosphate  (intracellular)
   Genes: CLOST_2364 or MetaCyc_GJE9_2435_MONOMER

8. UDP-N-acetylmuramate:NADP+ oxidoreductase (MNXR56251_i), EC 1.1.1.158
   H(+) + NADH(2-) + UDP-N-acetyl-3-O-(1-carboxylatovinyl)-alpha-D-glucosamine ⇌ UDP-N-acetyl-alpha-D-muramate + NAD(+)  (intracellular)
   Genes: CLOST_1659

9. UDP-N-acetyl-D-glucosamine:NAD+ 6-oxidoreductase (MNXR56579_i), EC 1.1.1.136
   H2O + UDP-N-acetyl-alpha-D-glucosamine(2-) + 2 NAD(+) ⇌ 3 H(+) + 2 NADH(2-) + UDP-N-2-acetamido-2-deoxy-alpha-D-glucuronate  (intracellular)
   Genes: CLOST_2337

10. UDP-N-acetylmuramate:NADP+ oxidoreductase (MNXR55988_i), EC 1.1.1.158
   H(+) + UDP-N-acetyl-3-O-(1-carboxylatovinyl)-alpha-D-glucosamine + NADPH ⇌ NADP(+) + UDP-N-acetyl-alpha-D-muramate  (intracellular)
   Genes: CLOST_1659 or MetaCyc_GJE9_1714_MONOMER

11. acetyl-CoA:UDP-2-acetamido-3-amino-2,3-dideoxy-alpha-D-glucuronate 3-N-acetyltransferase (MNXR57324_i), EC 2.3.1.201, 2.3.1.-
   H(+) + CoA + UDP-2,3-diacetamido-2,3-dideoxy-alpha-D-glucuronate ⇌ acetyl-CoA(4-) + UDP-2-acetamido-3-amino-2,3-dideoxy-alpha-D-glucuronate  (intracellular)
   Genes: CLOST_2335

12. Acetyl-CoA:D-glucosamine-1-phosphate N-acetyltransferase (MNXR2417_i), EC 2.3.1.157
   H(+) + CoA + N-acetyl-alpha-D-glucosamine 1-phosphate(2-) ⇌ acetyl-CoA(4-) + alpha-D-glucosamine 1-phosphate(1-)  (intracellular)
   Genes: CLOST_0472 or MetaCyc_GJE9_485_MONOMER

13. D-Glucosamine 1-phosphate 1,6-phosphomutase (MNXR4183_i), EC 5.4.2.10, 5.4.2.2
   alpha-D-glucosamine 1-phosphate(1-) ⇌ 2-ammonio-2-deoxy-D-glucopyranose 6-phosphate(1-)  (intracellular)
   Genes: CLOST_0497 or MetaCyc_GJE9_539_MONOMER

14. L-glutamine:D-fructose-6-phosphate isomerase (deaminating) (MNXR37162_i), EC 2.6.1.16
   L-glutamine zwitterion + beta-D-fructofuranose 6-phosphate(2-) ⇌ 2-ammonio-2-deoxy-D-glucopyranose 6-phosphate(1-) + L-glutamate  (intracellular)
   Genes: CLOST_0498 or CLOST_0853 or CLOST_1021 or MetaCyc_GJE9_541_MONOMER

15. D-glucosamine-6-phosphate aminohydrolase (ketol isomerizing) (MNXR37125_i), EC 3.5.99.6
   H2O + 2-ammonio-2-deoxy-D-glucopyranose 6-phosphate(1-) ⇌ NH4(+) + beta-D-fructofuranose 6-phosphate(2-)  (intracellular)
   Genes: CLOST_0853 or CLOST_1021 or CLOST_0498 or MetaCyc_GJE9_896_MONOMER

16. alpha-D-Glucose 6-phosphate ketol-isomerase (MNXR35757_i), EC 5.3.1.9
   beta-D-fructofuranose 6-phosphate(2-) ⇌ alpha-D-glucose 6-phosphate(2-)  (intracellular)
   Genes: CLOST_0601 or MetaCyc_GJE9_644_MONOMER

17. ATP:alpha-D-glucose 6-phosphotransferase (MNXR14890_i), EC 2.7.1.1, 2.7.1.2
   H(+) + alpha-D-glucose 6-phosphate(2-) + ADP ⇌ ATP + alpha-D-glucose  (intracellular)
   Genes: CLOST_0549

18. Polyphosphate:D-glucose 6-phosphotransferase (MNXR14977_i), EC 2.7.1.63
   an oligophosphate + alpha-D-glucose ⇌ an oligophosphate + alpha-D-glucose 6-phosphate(2-)  (intracellular)
   Genes: CLOST_0549

19. alpha-D-Glucose 1-phosphate 1,6-phosphomutase (MNXR34277_i), EC 5.4.2.10, 5.4.2.2, 5.4.2.5, 5.4.2.6, 5.4.2.8
   alpha-D-glucose 6-phosphate(2-) ⇌ alpha-D-glucose 1-phosphate(2-)  (intracellular)
   Genes: MetaCyc_GJE9_1720_MONOMER

20. UTP:alpha-D-glucose-1-phosphate uridylyltransferase (MNXR37123_i), EC 2.7.7.9
   H(+) + diphosphate(3-) + UDP-D-glucose(2-) ⇌ H(+) + UTP (3-) + alpha-D-glucose 1-phosphate(2-)  (intracellular)
   Genes: CLOST_0460 or MetaCyc_GJE9_473_MONOMER

21. UDP-glucose:alpha-D-galactose-1-phosphate uridylyltransferase (MNXR56013_i), EC 2.7.7.12
   alpha-D-galactose 1-phosphate(2-) + UDP-D-glucose(2-) ⇌ alpha-D-glucose 1-phosphate(2-) + UDP-alpha-D-galactose  (intracellular)
   Genes: CLOST_0578 or MetaCyc_GJE9_621_MONOMER

22. ATP:alpha-D-glucose-1-phosphate adenylyltransferase (MNXR33815_i), EC 2.7.7.27
   H(+) + ATP + alpha-D-glucose 1-phosphate(2-) ⇌ diphosphate(3-) + ADP-D-glucose  (intracellular)
   Genes: CLOST_0967 or CLOST_0968 or MetaCyc_GJE9_1013_MONOMER

23. UTP:N-acetyl-alpha-D-glucosamine-1-phosphate uridylyltransferase (MNXR5200_i), EC 2.7.7.23
   H(+) + diphosphate(3-) + UDP-N-acetyl-alpha-D-glucosamine(2-) ⇌ H(+) + UTP (3-) + N-acetyl-alpha-D-glucosamine 1-phosphate(2-)  (intracellular)
   Genes: CLOST_0472 or MetaCyc_GJE9_485_MONOMER

24. UTP:alpha-D-galactose-1-phosphate uridylyltransferase (MNXR55540_i), EC 2.7.7.10
   H(+) + diphosphate(3-) + UDP-alpha-D-galactose ⇌ H(+) + UTP (3-) + alpha-D-galactose 1-phosphate(2-)  (intracellular)
   Genes: CLOST_0578

25. ATP:D-fructose 6-phosphotransferase (MNXR35952_i), EC 2.7.1.1, 2.7.1.4
   H(+) + ADP + beta-D-fructofuranose 6-phosphate(2-) ⇌ beta-D-fructofuranose + ATP  (intracellular)
   Genes: MetaCyc_GJE9_592_MONOMER

26. N-Acetyl-D-glucosamine-6-phosphate amidohydrolase (MNXR542_i), EC 3.5.1.25
   H2O + N-acetyl-D-glucosamine 6-phosphate ⇌ acetate + 2-ammonio-2-deoxy-D-glucopyranose 6-phosphate(1-)  (intracellular)

27. Chitin amidohydrolase (MNXR35708_i), EC 3.5.1.41
   H2O + chitin ⇌ acetate + chitosan  (intracellular)
   Genes: MetaCyc_GJE9_2553_MONOMER

28. phosphoenolpyruvate:N-acetyl-D-mannosamine-6-phosphate C-(1-carboxyvinyl)transferase (phosphate-hydrolysing, 2-carboxy-2-oxoethyl-forming) (MNXR54955_i), EC 2.5.1.56, 2.5.1.57
   N-acetyl-D-mannosamine-6-phosphate + H2O + phosphoenolpyruvate ⇌ N-acetylneuraminate-9-phosphate + phosphate  (intracellular)
   Genes: CLOST_0367